Cardiolipin Biosynthesis CL(10:0/11:0/14:0/24:0) (SMP0597810)

Organism: Rattus norvegicus
Category: Metabolite Pathway / Metabolic
Propagated by homology from SMP0175976

Summary
Cardiolipin (CL) is an important component of the inner mitochondrial membrane where it constitutes about 20% of the total lipid composition. It is essential for the optimal function of numerous enzymes that are involved in mitochondrial energy metabolism (Wikipedia). Cardiolipin biosynthesis occurs mainly in the mitochondria, but there also exists an alternative synthesis route for CDP-diacylglycerol that takes place in the endoplasmic reticulum. This second route may supplement this pathway. All membrane-localized enzymes are coloured dark green in the image. First, dihydroxyacetone phosphate (or glycerone phosphate) from glycolysis is used by the cytosolic enzyme glycerol-3-phosphate dehydrogenase [NAD(+)] to synthesize sn-glycerol 3-phosphate. Second, the mitochondrial outer membrane enzyme glycerol-3-phosphate acyltransferase esterifies an acyl-group to the sn-1 position of sn-glycerol 3-phosphate to form 1-acyl-sn-glycerol 3-phosphate (lysophosphatidic acid or LPA). Third, the enzyme 1-acyl-sn-glycerol-3-phosphate acyltransferase converts LPA into phosphatidic acid (PA or 1,2-diacyl-sn-glycerol 3-phosphate) by esterifying an acyl-group to the sn-2 position of the glycerol backbone. PA is then transferred to the inner mitochondrial membrane to continue cardiolipin synthesis. Fourth, magnesium-dependent phosphatidate cytidylyltransferase catalyzes the conversion of PA into CDP-diacylglycerol. Fifth, CDP-diacylglycerol--glycerol-3-phosphate 3-phosphatidyltransferase synthesizes phosphatidylglycerophosphate (PGP). Sixth, phosphatidylglycerophosphatase and protein-tyrosine phosphatase dephosphorylates PGP to form phosphatidylglycerol (PG). Last, cardiolipin synthase catalyzes the synthesis of cardiolipin by transferring a phosphatidyl group from a second CDP-diacylglycerol to PG. It requires a divalent metal cation cofactor.

References
PMID 15057822, PMID 22673903, PMID 15489334, PMID 15632090